One subsystem of AGORA2 Enterococcus faecalis TX0012, a genome-scale metabolic model of Enterococcus faecalis TX0012, version 2.01: 6 reactions and 7 genes.

- L-Glutamate 5-semialdehyde -> 1-Pyrroline-5-carboxylate + H2O + H+ in the cytosol. L-Glutamate 5-Semialdehyde Dehydratase (Spontaneous), no gene assigned.
- L-arginine + Glycine <-> guanidinoacetic acid + Ornithine in the cytosol. Glycine Amidinotransferase, Cytosolic (EC 2.1.4.1), encoded by HMPREF9499_RS05415.
- Carbamoyl phosphate + Ornithine <-> L-citrulline + H+ + phosphate in the cytosol. ornithine carbamoyltransferase (EC 2.1.3.3), encoded by 749496.3.1666_21.peg or 749496.3.1667_21.peg or 749496.3.566_21.peg.
- L-citrulline + H2O + 2 H+ -> CO2 + Ammonium + Ornithine in the cytosol. L Citrulline N5 carbamoyldihydrolase, encoded by WP_002409206.1.
- H+ + Ornithine -> CO2 + Putrescine in the cytosol. Ornithine Decarboxylase (EC 4.1.1.17), encoded by WP_002408527.1 or HMPREF9499_RS09295.
- S-Adenosylmethioninamine + Putrescine -> 5-Methylthioadenosine + H+ + Spermidine in the cytosol. Spermidine Synthase (EC 2.5.1.16), no gene assigned.

Subsystem: Urea cycle